AGORA2 Helicobacter pylori Hp P 13b: Flavonoid, isoflavonoid, and polyphenol metabolism
Organism: Helicobacter pylori Hp P 13b
13 reactions and 8 genes.
Reactions are grouped by the subsystem they have in other AGORA2 strains.

- gamma-Coniceine + NADPH ⇌ Coniine + NADP+ in the cytoplasm. Gamma-Coniceine reductase, encoded by WP_001169394.1.
- Caffeoyl-CoA + Pelargonidin 3,5-di-beta-D-glucoside ⇌ CoA + H+ + Pelargonidin 3-glucoside 5-caffeoylglucoside in the cytoplasm. hydroxycinnamoyl-CoA:anthocyanidin 3,5-diglucoside 5-O-glucoside-6-O-hydroxycinnamoyltransferase, encoded by AYS36_RS04480.
- Caffeoyl-CoA + Delphinidin 3,5-diglucoside ⇌ CoA + Delphinidin 3-glucoside 5-caffoyl-glucoside + H+ in the cytoplasm. hydroxycinnamoyl-CoA:anthocyanidin 3,5-diglucoside 5-O-glucoside-6-O-hydroxycinnamoyltransferase, encoded by AYS36_RS04480.
- 4-coumaroyl-CoA(4-) + Pelargonidin 3,5-di-beta-D-glucoside ⇌ Pelargonidin 3-O-beta-D-glucoside 5-O-(6-coumaroyl-beta-D-glucoside) + CoA in the cytoplasm. hydroxycinnamoyl-CoA:anthocyanidin 3,5-diglucoside 5-O-glucoside-6-O-hydroxycinnamoyltransferase, encoded by AYS36_RS04480.
- 4-coumaroyl-CoA(4-) + Delphinidin 3,5-diglucoside ⇌ Delphinidin 3-O-beta-D-glucoside 5-O-(6-coumaroyl-beta-D-glucoside) + CoA in the cytoplasm. hydroxycinnamoyl-CoA:anthocyanidin 3,5-diglucoside 5-O-glucoside-6-O-hydroxycinnamoyltransferase, encoded by AYS36_RS04480.
- Caffeoyl-CoA + Cyanin ⇌ Cyanidin 3-glucoside 5-caffeoylglucoside + CoA + H+ in the cytoplasm. hydroxycinnamoyl-CoA:anthocyanidin 3,5-diglucoside 5-O-glucoside-6-O-hydroxycinnamoyltransferase, encoded by AYS36_RS04480.
- 4-coumaroyl-CoA(4-) + Cyanin ⇌ Cyanidin 3-O-beta-D-glucoside 5-O-(6-coumaroyl-beta-D-glucoside) + CoA in the cytoplasm. hydroxycinnamoyl-CoA:anthocyanidin 3,5-diglucoside 5-O-glucoside-6-O-hydroxycinnamoyltransferase, encoded by AYS36_RS04480.
- anthranilate + Malonyl-CoA ⇌ CoA + N-Malonylanthranilate in the cytoplasm. Malonyl-CoA:anthranilate N-malonyltransferase, encoded by AYS36_RS04195.
- 16-Methoxy-2,3-dihydro-3-hydroxytabersonine + S-Adenosyl-L-methionine ⇌ S-Adenosyl-L-homocysteine + Deacetoxyvindoline + H+ in the cytoplasm. S-adenosyl-L-methionine:16-methoxy-2,3-dihydro-3-hydroxytabersonine N-methyltransferase, encoded by WP_000062744.1 or AYS36_RS02350.
- S-Adenosyl-L-methionine + Apigenin ⇌ Acacetin + S-Adenosyl-L-homocysteine + H+ in the cytoplasm. S-Adenosyl-L-methionine:5,7,4-trihydroxyflavone 4-O-methyltransferase, encoded by AYS36_RS03320.
- NAD+ + (R)-Mandelate ⇌ Benzoylformate + H+ + NADH in the cytoplasm. (R)-mandelate:NAD+ 2-oxidoreductase, encoded by WP_000860971.1 or AYS36_RS06440.
- H2O + NAD+ + (R)-(+)-Citronellal ⇌ Citronellate + 2 H+ + NADH in the cytoplasm. (R)-(+)-Citronellal:NAD+ Oxidoreductase, encoded by AYS36_RS06440 or WP_000860971.1.
- H2O + NAD+ + (S)-3,7-Dimethyloct-6-enal ⇌ Citronellate + 2 H+ + NADH in the cytoplasm. (S)-(-)-Citronellal:NAD+ Oxidoreductase, encoded by WP_000860971.1 or AYS36_RS06440.